One subsystem of AGORA2 Escherichia coli DEC14B, a genome-scale metabolic model of Escherichia coli DEC14B, version 2.01: 32 reactions and 38 genes.

reaction | equation | compartment | EC | gene rule | PMID
3-hydroxycinnamate hydroxylase | 3-hydroxycinnamic acid + H+ + NADH + O2 → 2,3-dihydroxicinnamic acid + H2O + NAD+ | cytosol | 1.14.13.- | BE76_RS21320 | -
2,3-dihydroxycinnamate 1,2-dioxygenase | 2,3-dihydroxicinnamic acid + O2 → H+ + 2-hydroxy-6-ketononatrienedioate | cytosol | 1.13.11.16 | BE76_RS21315 | -
2-hydroxy-6-ketononotrienedioate hydrolase | H2O + 2-hydroxy-6-ketononatrienedioate → Fumarate + H+ + 2-Oxopent-4-enoate | cytosol | 3.7.1.14 | BE76_RS21310 | -
2-oxopent-4-enoate hydratase | H2O + 2-Oxopent-4-enoate → 4-Hydroxy-2-oxopentanoate | cytosol | 4.2.1.80 | WP_000160733.1 or BE76_RS21305 | -
4-hydroxy-2-oxopentanoate aldolase | 4-Hydroxy-2-oxopentanoate → Acetaldehyde + Pyruvate | cytosol | 4.1.3.39 | (WP_001013499.1 or BE76_RS21295) or (WP_001013499.1 or BE76_RS21295) | -
3-(3-hydroxy-phenyl)propionate hydroxylase | 3-(3-hydroxy-phenyl)propionate + H+ + NADH + O2 → 3-(2,3-Dihydroxyphenyl)propanoate + H2O + NAD+ | cytosol | 1.14.13.- | BE76_RS21320 | -
2,3-dihydroxypheylpropionate 1,2-dioxygenase | 3-(2,3-Dihydroxyphenyl)propanoate + O2 → H+ + 2-Hydroxy-6-oxonona-2,4-diene-1,9-dioate | cytosol | 1.13.11.16 | BE76_RS21315 | -
2-hydroxy-6-ketonona-2,4-dienedioic acid hydrolase | H2O + 2-Hydroxy-6-oxonona-2,4-diene-1,9-dioate → H+ + 2-Oxopent-4-enoate + Succinate | cytosol | 3.7.1.- | BE76_RS21310 | -
Cinnamate dioxygenase | trans-Cinnamate + H+ + NADH + O2 → cis-3-(3-carboxyethenyl)-3,5-cyclohexadiene-1,2-diol + NAD+ | cytosol | 1.14.12.19, 1.14.12.- | BE76_RS09945 or BE76_RS09940 | -
2,3-dihydroxycinnamate dehydrogenase | cis-3-(3-carboxyethenyl)-3,5-cyclohexadiene-1,2-diol + NAD+ → 2,3-dihydroxicinnamic acid + H+ + NADH | cytosol | 1.3.1.87 | BE76_RS09930 | -
3-deoxy-D-arabino-heptulosonate 7-phosphate synthetase | D-Erythrose 4-phosphate + H2O + Phosphoenolpyruvate → 2-Dehydro-3-deoxy-D-arabino-heptonate 7-phosphate + phosphate | cytosol | 4.1.2.15 | unknown gene and (BE76_RS09410 or BE76_RS18805 or BE76_RS13890) and unknown gene | -
3-dehydroquinate synthase | 2-Dehydro-3-deoxy-D-arabino-heptonate 7-phosphate → 3-Dehydroquinate + phosphate | cytosol | 4.2.3.4 | BE76_RS05615 or WP_000439867.1 | -
3-dehydroquinate dehydratase, irreversible | 3-Dehydroquinate → 3-Dehydroshikimate + H2O | cytosol | 4.2.1.10 | BE76_RS13945 | -
shikimate dehydrogenase | 3-Dehydroshikimate + H+ + NADPH ⇌ NADP+ + Shikimate | cytosol | 1.1.1.25 | BE76_RS06065 or BE76_RS13950 or WP_000451211.1 or WP_000383497.1 | -
shikimate:NAD+ 3-oxidoreductase | NAD+ + Shikimate ⇌ 3-Dehydroshikimate + H+ + NADH | cytosol | - | WP_000383497.1 | -
shikimate kinase | ATP + Shikimate → ADP + H+ + Shikimate 5-phosphate | cytosol | 2.7.1.71 | 868202.3.4061_1.peg | -
3-phosphoshikimate 1-carboxyvinyltransferase | Phosphoenolpyruvate + Shikimate 5-phosphate ⇌ 5-O-(1-Carboxyvinyl)-3-phosphoshikimate + phosphate | cytosol | 2.5.1.19 | 868202.3.1353.peg | -
chorismate synthase | 5-O-(1-Carboxyvinyl)-3-phosphoshikimate → chorismate + phosphate | cytosol | 4.2.3.5 | 868202.3.2907.peg | -
chorismate mutase | chorismate → Prephenate | cytosol | 5.4.99.5 | 868202.3.3218_10_13.peg or 868202.3.3219_10_23.peg or 868202.3.648_10.peg | -
L-arogenate:2-oxoglutarate aminotransferase | L-Arogenate + Oxaloacetate ⇌ L-aspartate + Prephenate | cytosol | 2.6.1.57 | 868202.3.1374_21.peg or 868202.3.1929_21.peg or 868202.3.1930_21.peg or 868202.3.2564_20.peg or 868202.3.4908_16.peg or 868202.3.5207_21.peg | -
prephenate dehydratase | H+ + Prephenate → CO2 + H2O + keto-phenylpyruvate | cytosol | 4.2.1.51 | 868202.3.3218_10_13.peg | -
Phenylalanine Transaminase | 2-Oxoglutarate + L-phenylalanine ⇌ L-glutamate + keto-phenylpyruvate | cytosol | 2.6.1.1, 2.6.1.42, 2.6.1.5, 2.6.1.57, 2.6.1.58, 2.6.1.9 | 868202.3.1374_21.peg or 868202.3.1929_21.peg or 868202.3.1930_21.peg or 868202.3.2564_20.peg or 868202.3.4908_16.peg or 868202.3.5207_21.peg | -
L-quinate:NADP+ 3-oxidoreductase | NADP+ + Quinate ⇌ 3-Dehydroquinate + H+ + NADPH | cytosol | - | WP_000383497.1 | -
Quinate:NAD+ 5-oxidoreductase | NAD+ + Quinate ⇌ 3-Dehydroquinate + H+ + NADH | cytosol | - | WP_000383497.1 | -
Melilotate 3-monooxygenase | H+ + Melilotate + NADH + O2 → 3-(2,3-Dihydroxyphenyl)propanoate + H2O + NAD+ | cytosol | 1.14.13.4 | BE76_RS21320 | -
L-Phenylalanine Carboxy-Lyase | H+ + L-phenylalanine → CO2 + 2-phenylethanamine | cytosol | 4.1.1.28, 4.1.1.53 | WP_001005579.1 or BE76_RS02400 | -
Phenylpropanoate Dioxygenase | H+ + NADH + O2 + Phenylpropanoate → cis-3-(3-carboxyethyl)-3,5-cyclohexadiene-1,2-diol + NAD+ | cytosol | 1.14.12.19 | BE76_RS09945 or BE76_RS09940 or (BE76_RS09935 and BE76_RS09925) | -
2,3-dihydroxyphenylpropionate dehydrogenase | cis-3-(3-carboxyethyl)-3,5-cyclohexadiene-1,2-diol + NAD+ → 3-(2,3-Dihydroxyphenyl)propanoate + H+ + NADH | cytosol | 1.3.1.87 | BE76_RS09930 | -
Phenylacetaldehyde:NAD+ Oxidoreductase Phenylalanine Metabolism Styrene Degradation | H2O + NAD+ + phenylacetaldehyde → 2 H+ + NADH + phenylacetate | cytosol | 1.2.1.5 | BE76_RS15415 | -
Phenylacetate Coenzyme A Ligase | ATP + CoA + phenylacetate → AMP + phenylacetyl-CoA(4-) + Diphosphate | cytosol | 6.2.1.30 | BE76_RS15345 | -
predicted multicomponent oxygenase/reductase subunit for phenylacetic acid degradation | H2O + O2 + phenylacetyl-CoA(4-) → cis-dihydrodiol derivative of phenylacetyl-CoA | cytosol | 1.14.13.149 | - | -
Beta-ketoadipyl-CoA thiolase | CoA + cis-dihydrodiol derivative of phenylacetyl-CoA + H2O → Acetyl-CoA + 3-hydroxyadipyl-CoA | cytosol | 2.3.1.16 | - | -

Subsystem: Phenylalanine metabolism